Benzoate degradation - Listeria monocytogenes R479a (serotype 1/2a)
KEGG pathway lmr00362
Organism: Listeria monocytogenes R479a (serotype 1/2a) (Prokaryotes > Bacteria > Bacilli > Listeria)
Derived from the reference map by orthology, which does not show that the pathway is active here.
Class: Metabolism > Xenobiotics biodegradation and metabolism

[Reactions]
- Catechol => 2-Hydroxymuconate semialdehyde. Catechol + Oxygen <=> 2-Hydroxymuconate semialdehyde (R00816, EC 1.13.11.2). Catalysed by catechol 2,3-dioxygenase: catE (LMR479A_0662).
- 2-Hydroxymuconate <=> gamma-Oxalocrotonate (R03966, EC 5.3.2.6). Catalysed by 4-oxalocrotonate tautomerase: ywhB (LMR479A_2692).
- Acetoacetyl-CoA => Acetyl-CoA. 2 Acetyl-CoA <=> CoA + Acetoacetyl-CoA (R00238, EC 2.3.1.9). Catalysed by acetyl-CoA C-acetyltransferase: thlA (LMR479A_1503).
- 3-Sulfocatechol => 2-Hydroxymuconate. 3-Sulfocatechol + Oxygen + H2O <=> 2-Hydroxymuconate + Sulfite (R07795, EC 1.13.11.2). Catalysed by catechol 2,3-dioxygenase: catE.
